pyrimidine deoxyribonucleotides biosynthesis from CTP in an organism or community that the file does not name
Subsystem of MGYG000313469.gff (ParkinsonLab/ChickenGIT_modeling), a genome-scale metabolic model of an organism or community that the file does not name. It holds 5 reactions and 9 genes.

reaction | equation | compartment | EC | gene rule | PMID
ATP phosphohydrolase (protein-secreting) | H2O + ATP -> ADP + Phosphate + H+ | cytosol | 7.1.2.2, 3.6.3.14 | (MGYG000313469_64_4379_3015 and (MGYG000313469_64_6754_5336 or MGYG000313469_7_24129_22396)) or MGYG000313469_11_12878_12135 or MGYG000313469_73_9722_11167 or MGYG000313469_83_4839_6290 or MGYG000313469_86_4358_5500 | -
ATP:dUMP phosphotransferase | ATP + H+ + dUMP <-> ADP + dUDP | cytosol | 2.7.4.12, 2.7.4.13, 2.7.4.9 | MGYG000313469_15_27364_26762 | -
5,10-Methylenetetrahydrofolate:dUMP C-methyltransferase | 5-10-Methylenetetrahydrofolate + dUMP -> Dihydrofolate + dTMP | cytosol | 2.1.1.45 | MGYG000313469_60_9899_9078 | -
ATP:dTMP phosphotransferase | ATP + H+ + dTMP <-> ADP + dTDP | cytosol | 2.7.4.12, 2.7.4.13, 2.7.4.9 | MGYG000313469_15_27364_26762 | -
TMDSf | 5-10-Methylenetetrahydrofolate + dUMP + FMNH2 <-> H+ + Tetrahydrofolate + dTMP + FMN | cytosol | 2.1.1.45 | MGYG000313469_60_9899_9078 | -

Genes: MGYG000313469_64_4379_3015, MGYG000313469_64_6754_5336, MGYG000313469_7_24129_22396, MGYG000313469_11_12878_12135, MGYG000313469_73_9722_11167, MGYG000313469_83_4839_6290, MGYG000313469_86_4358_5500, MGYG000313469_15_27364_26762, MGYG000313469_60_9899_9078